GCF_001423055 (apachecolab/GEM-Generation-Pipeline): Exchange and demand reactions
Organism: an organism or community that the file does not name
286 reactions.

Boundary reactions, extracellular space, both ways: (S)-Propane-1,2-diol; 2',3'-Cyclic AMP; 2',3'-Cyclic CMP; 2',3'-Cyclic GMP; 2',3'-Cyclic UMP; 2,5-diketo-D-gluconate; 2-Dehydro-3-deoxy-D-gluconate; N 2 methyl 3 5 dinitrophenyl 4 methyl 3 5 dinitroaniline; 2-Phosphoglycolate; N N bis 3 5 dinitrotolyl amine; 3 AMP; 3 CMP; 3 Hydroxy 4 acetylthiobutanoic acid; 3 UMP; 4-Amino-5-hydroxymethyl-2-methylpyrimidine; 4-Hydroxyphenylacetate; Trans 4 Hydroxy L proline; 4 Oxopentanoate; 5'-deoxyribose; 5-Methylcytosine; L-alanine-D-glutamate-meso-2,6-diaminoheptanedioate-D-alanine; L-alanine-L-glutamate; Alpha L Arabinan; L-Cysteate; N-Carbamoylputrescine; 3 Hydroxy 4 acetylthiobutanoic acid; 3 Hydroxydodecanoic 5 en acid; 3 Hydroxydodecanoic 6 en acid; 3 hydroxyheptanoic acid; 3 Hydroxy 7 phenylheptanoic acid; 3 Hydroxy 6 phenylhexanoic acid; 3 Hydroxy 8 phenyloctanoic acid; 3 Hydroxy 5 phenylpentanoic acic; L Arabinitol; L Arabinitol; Acetaldehyde; N-Acetyl-D-glucosamine; N-Acetylneuraminate; Cis-Aconitate; R Acetoin; Acetyl-cystine-bimane; Acetamide; Adenosine; D-Alanine; L-Alanine; L alaninylhistidine; L alaninylleucine; L alaninylthreonine; L alaninyltryptophan; Allantoin; AMP; N-Acetyl-D-glucosamine(anhydrous)N-Acetylmuramic acid; L-Arabinose; Arbutin 6-phosphate; Arbutin; L-Arginine; L-Ascorbate; L-Asparagine; Arsenite; Arsenate; L-Aspartate; Bimane; Biotin; Butanesulfonate; Benzoate; Calcium; L-Carnosine; Cadmium; Cellulose (n=4 repeating units); Cellobiose; Cys Gly; Choline; Chsterol c; Citrate; Chloride; Chloramphenicol; CMP; CO2; Carbon monoxide; Co2+; L-Carnitine; Cytosine; Copper; Hydrogen cyanide; L-Cysteine; Cytidine; Deoxyadenosine; DAMP; Decanoate (n-C10:0); DCMP; Deoxycytidine; Dextrin; DGMP; Deoxyguanosine; 4,5-dihydroxy-2,3-pentanedione; DIMP C10H12N4O7P; Deoxyinosine; Dimethyl sulfone; Deoxyribose; DTMP; DUMP; Deoxyuridine; 1-deoxy-D-xylulose; Enterochelin; Ethanolamine; Ethanesulfonate; Fe2+; Iron (Fe3+); Fe(III)dicitrate; Fe(III)hydroxamate; Fe(III)hydoxamate, unloaded; Ferrypyoverdine P putida KT2440 specific; Fe-enterobactin; Folate; Formamide; D-Fructose; Fumarate; Sn-Glycero-3-phosphocholine; Sn-Glycero-3-phosphoethanolamine; Beta D-Galactose; D-Galactose; D-Galactonate; Galactomannan(n=4 repeat units mannose, alpha-1,4 man); Galactomannan(n=6 repeat units mannose, alpha-1,4 man); Galactitol; D-Galacturonate; D-Glucosamine; D-Glucose; Alpha D-glucose; Glucomannan (n=4 repeat units, glc beta-1,4 man); Glucomannan (n=6 repeat units, glc beta-1,4 man); D-Gluconate; D-Glucuronate; L-Glutamine; L-Glutamate; Beta-1,3/1,4-glucan (Barley, n=4, Glc beta1->3,4 Glc); Beta-1,3/1,4-glucan (Barley, n=6, Glc beta1->3,4 Glc); Glycine; Glycine betaine; Glycerol 3-phosphate; Glycerol; L glycinylglutamine; L glycinylglutamate; Glycylglycine; L Glycinylmethionine; Glycylphenylalanine; L glycinylserine; GMP; Guanosine; Reduced glutathione.
Boundary reactions, extracellular space, both ways: Hydrogen peroxide; H2O; Hydrogen sulfide; H+; Bicarbonate; Hexadecanoate (n-C16:0); Hexanesulfonate; 3-[(3aS,4S,5R,7aS)-5-hydroxy-7a-methyl-1-oxo-octahydro-1H-indene-4-carboxylate; L-Histidine; L histidinylglycine; L histidinylhistidine; L-Homoserine; Heptanoate; Hexanoate (n-C6:0); Isocitrate; L-Isoleucine; IMP; Indole 3 acetate; Myo-Inositol; Inosine; Isethionic acid; Iron bound extracellular staphyloferrin A; Isethionate; Potassium; L-Lactate; Lactose; L-Leucine; Leucylleucine; Lipoate; Laminaribiose; Linoleic acid (all cis C18:2) n-6; L-Lysine; L-Malate; Maltose; Maltoheptaose; Maltohexaose; Maltotriose; Maltotetraose; D-Mannose; Mannobiose (beta-1,4); Mannotriose (beta-1,4); Mannotetraose; Melibiose; Methanol; D-Methionine; L-Methionine; L methionine R oxide; L Methionine S oxide; L-methionine-R-sulfoxide; L-Methionine Sulfoxide; Magnesium; Manganese; D-Mannitol; Molybdate; Methanesulfonate; Nitrous oxide; Sodium; Ammonium; Nickel; NMN; Nitrite; Nitrate; Nitric oxide; O2; Octadecanoate (n-C18:0); Octadecenoate (n-C18:1); Octanoate (n-C8:0); Ornithine; Phenylacetaldehyde; Phenylethyl alcohol; Phenethylamine; Pentanesulfonate; L-Phenylalanine; 7 Phenylheptanoic acid; 6 Phenylhexanoic acid; Protoheme; 8 Phenyloctanoic acid; 5 phenylvaleric acid; Phosphate; L-Proline; L-Prolinylglycine; Pentanoate; Putrescine; Petroselaidic acid; Pyoverdine P putida specific; Pyruvate; Raffinose; D-Ribose; Riboflavin C17H20N4O6; L-Rhamnose; Salmochelin-S4; Salmochelin-S4-Fe-III; D-Sorbitol; Selenate; L-Serine; Shikimate; Selenite; Sulfite; Sulfate; Spermidine; Staphyloferrin A; Succinate; Sucrose; Sulfoacetate; Taurine; Thiocyanate; Tetrathionate; Tagatose; Thiamin; L-Threonine; 2 4 6 Trinitrotoluene; Trehalose; L-Tryptophan; Thiosulfate; Tetradecanoate (n-C14:0); Tetracycline; L-Tyrosine; UMP; Uracil; Urea; Uridine; Vaccenic acid; L-Valine; Vanillate; Xanthosine 5'-phosphate; Xanthosine; Xylotriose; D-Xylose; Xylan (4 backbone units, 1 glcur side chain); Xylan (8 backbone units, 2 glcur side chain); Xylobiose; Zinc.
Boundary reactions, cytosol, leaves the system: 2-Octaprenyl-6-hydroxyphenol; Heme O C49H56FeN4O5; Lipoate (protein bound); Siroheme.